Gut microbiome atlas model msp_0344: Drug metabolism - other enzymes
Organism: [Anaerotruncus] sp. CAG:390 (metagenomic species pangenome msp_0344)
10 reactions.
The model file names no subsystems; reactions are grouped by the subsystem or pathway that their identifiers have in BiGG, VMH, KEGG or MetaCyc, so a group may be only a fragment of its pathway.

reaction | equation | compartment | EC | gene rule | PMID
rxn11749: 5'-deoxy-5-fluorocytidine aminohydrolase | NH3 + Doxifluridine → H2O + H+ + 5'-Deoxy-5-fluorocytidine | cytosol | 3.5.4.5 | - | -
rxn11757: 5-fluorouridine:phosphate alpha-D-ribosyltransferase | Ribose 1-phosphate + 5-FU ⇌ Phosphate + H+ + 5-Fluorouridine | cytosol | 2.4.2.3 | - | -
rxn11760: ATP:5-fluorouridine 5'-phosphotransferase | ATP + 5-Fluorouridine ⇌ ADP + 5-Fluorouridine monophosphate | cytosol | 2.7.1.48 | - | -
rxn11761: ATP:5-fluorodeoxyuridine 5'-phosphotransferase | ATP + Floxuridine → ADP + 5-Fluorodeoxyuridine monophosphate | cytosol | 2.7.1.21 | - | -
rxn11765: 6-thioinosine 5'-monophosphate:diphosphate | PRPP + Mercaptopurine ⇌ PPi + 6-Thioinosine 5'-monophosphate | cytosol | 2.4.2.8 | - | -
rxn11768: 6-thioinosine 5'-monophosphate:NAD+ oxidoreductase | H2O + NAD + 6-Thioinosine 5'-monophosphate ⇌ NADH + H+ + 6-Thioxanthine 5'-monophosphate | cytosol | 1.1.1.205 | - | -
rxn11766: 6-methylthiopurine 5'-monophosphate ribonucleotide:diphosphate | PRPP + 6-Methylmercaptopurine → PPi + 6-Methylthioinosine-5'-monophosphate | cytosol | 2.4.2.8 | - | -
rxn11773: 6-thioguanosine monophosphate:diphosphate | PRPP + Thioguanine ⇌ PPi + 6-Thioguanosine monophosphate | cytosol | 2.4.2.8 | - | -
rxn11772: 6-thioxanthine 5'-monophosphate:L-glutamine amido-ligase | PPi + AMP + L-Glutamate + H+ + 6-Thioguanosine monophosphate → H2O + ATP + L-Glutamine + 6-Thioxanthine 5'-monophosphate | cytosol | 6.3.5.2 | - | -
rxn11788: SN38 glucuronide glucuronosohydrolase | H2O + SN-38G → Glucuronate + SN-38 | cytosol | 3.2.1.31 | - | -